iML976 (RamanLab/minRerouting): Pyruvate metabolism
Organism: Escherichia coli str. K-12 substr. MG1655
7 reactions and 11 genes.
The model file names no subsystems; reactions are grouped by the subsystem or pathway that their identifiers have in BiGG, VMH, KEGG or MetaCyc, so a group may be only a fragment of its pathway.

- Acetate + ATP <-> Acetyl phosphate + ADP in the cytosol. Acetate kinase (EC 2.7.2.1, 2.7.2.15), encoded by ackA [b2296] or purT [b1849].
- Acetyl-CoA + Phosphate <-> Acetyl phosphate + Coenzyme A in the cytosol. Phosphotransacetylase (EC 2.3.1.8), encoded by pta [b2297].
- Ethanol + Nicotinamide adenine dinucleotide <-> Acetaldehyde + H+ + Nicotinamide adenine dinucleotide - reduced in the cytosol. Alcohol dehydrogenase (ethanol) (EC 1.1.1.1, 1.1.1.71), encoded by adhE [b1241].
- Acetaldehyde + Coenzyme A + Nicotinamide adenine dinucleotide <-> Acetyl-CoA + H+ + Nicotinamide adenine dinucleotide - reduced in the cytosol. Acetaldehyde dehydrogenase (acetylating) (EC 1.2.1.10), encoded by adhE [b1241].
- D-Lactate + Nicotinamide adenine dinucleotide <-> H+ + Nicotinamide adenine dinucleotide - reduced + Pyruvate in the cytosol. D-lactate dehydrogenase (EC 1.1.1.28), encoded by ldhA [b1380].
- Coenzyme A + Pyruvate -> Acetyl-CoA + Formate in the cytosol. Pyruvate formate lyase (EC 2.3.1.54), encoded by (pflA [b0902] and pflB [b0903]) or (pflD [b3951] and pflC [b3952]) or ((pflA [b0902] and pflB [b0903]) and grcA [b2579]).
- H+ + Oxaloacetate -> CO2 + Pyruvate in the cytosol. Oxaloacetate decarboxylase (EC 1.1.1.38, 1.1.1.40, 4.1.1.3), encoded by eda [b1850].